Path2Models BMID000000140594: Fructose and mannose metabolism
Organism: Mycobacterium sp. (strain JDM601)
11 reactions and 22 genes.
The model assigns no subsystems; reactions are grouped by the KEGG pathway of their KEGG reaction, so a group may be only a fragment of its pathway. Arrows are two-way because the pipeline did not curate directions.

1. D-fructose-1,6-bisphosphate D-glyceraldehyde-3-phosphate-lyase (glycerone-phosphate-forming) (MNXR2184_i), EC 4.1.2.13
   D-fructofuranose 1,6-bisphosphate(4-) <-> D-glyceraldehyde 3-phosphate + glycerone phosphate  (intracellular)
   Genes: JDM601_0357 or MetaCyc_GHLX_362_MONOMER

2. D-glyceraldehyde-3-phosphate aldose-ketose-isomerase (MNXR5115_i), EC 5.3.1.1
   glycerone phosphate <-> D-glyceraldehyde 3-phosphate  (intracellular)
   Genes: JDM601_2274 or MetaCyc_GHLX_2310_MONOMER

3. D-Fructose 1-phosphate D-glyceraldehyde-3-phosphate-lyase (MNXR2185_i), EC 4.1.2.13
   D-glyceraldehyde + glycerone phosphate <-> D-fructofuranose 1-phosphate(2-)  (intracellular)
   Genes: JDM601_0357

4. L-Fuculose-1-phosphate lactaldehyde-lyase (MNXR2194_i), EC 4.1.2.17
   (S)-lactaldehyde + glycerone phosphate <-> L-fuculose 1-phosphate(2-)  (intracellular)
   Genes: JDM601_2363 or MetaCyc_GHLX_2399_MONOMER or MetaCyc_GHLX_2754_MONOMER

5. ATP:D-fructose-6-phosphate 1-phosphotransferase (MNXR39694_i), EC 2.7.1.11
   H(+) + D-fructofuranose 1,6-bisphosphate(4-) + ADP <-> ATP + beta-D-fructofuranose 6-phosphate(2-)  (intracellular)
   Genes: JDM601_0646 or JDM601_2732 or JDM601_1051 or MetaCyc_GHLX_652_MONOMER or MetaCyc_GHLX_2774_MONOMER

6. D-Fructose-1,6-bisphosphate 1-phosphohydrolase (MNXR39683_i), EC 3.1.3.11
   H2O + D-fructofuranose 1,6-bisphosphate(4-) <-> beta-D-fructofuranose 6-phosphate(2-) + phosphate  (intracellular)
   Genes: JDM601_1051 or JDM601_0646 or JDM601_2732 or MetaCyc_GHLX_1068_MONOMER

7. D-mannose-6-phosphate aldose-ketose-isomerase (MNXR35641_i), EC 5.3.1.8
   beta-D-fructofuranose 6-phosphate(2-) <-> D-mannopyranose 6-phosphate(2-)  (intracellular)
   Genes: JDM601_3004 or MetaCyc_GHLX_3048_MONOMER

8. D-mannose 6-phosphate 1,6-phosphomutase (MNXR4351_i), EC 5.4.2.8
   alpha-D-mannose 1-phosphate(2-) <-> D-mannopyranose 6-phosphate(2-)  (intracellular)
   Genes: JDM601_3006 or JDM601_3133 or MetaCyc_GHLX_3050_MONOMER or MetaCyc_GHLX_3177_MONOMER or MetaCyc_GHLX_3311_MONOMER

9. diphosphate:D-fructose-6-phosphate 1-phosphotransferase (MNXR39690_i), EC 2.7.1.90
   H(+) + D-fructofuranose 1,6-bisphosphate(4-) + phosphate <-> diphosphate(3-) + beta-D-fructofuranose 6-phosphate(2-)  (intracellular)
   Genes: JDM601_0646 or JDM601_1051 or JDM601_2732 or MetaCyc_GHLX_652_MONOMER or MetaCyc_GHLX_2774_MONOMER

10. GTP:alpha-D-mannose-1-phosphate guanylyltransferase (MNXR3412_i), EC 2.7.7.13
   H(+) + GTP + alpha-D-mannose 1-phosphate(2-) <-> diphosphate(3-) + GDP-alpha-D-mannose  (intracellular)
   Genes: JDM601_3015 or MetaCyc_GHLX_3059_MONOMER

11. GDP:D-mannose-1-phosphate guanylyltransferase (MNXR55693_i), EC 2.7.7.22
   H(+) + GDP-alpha-D-mannose + phosphate <-> H(+) + GDP(2-) + alpha-D-mannose 1-phosphate(2-)  (intracellular)
   Genes: JDM601_3015

Genes: JDM601_0357, MetaCyc_GHLX_362_MONOMER, JDM601_2274, MetaCyc_GHLX_2310_MONOMER, JDM601_0646, JDM601_2732, JDM601_1051, MetaCyc_GHLX_652_MONOMER, MetaCyc_GHLX_2774_MONOMER, MetaCyc_GHLX_1068_MONOMER, JDM601_3004, MetaCyc_GHLX_3048_MONOMER, JDM601_3006, JDM601_3133, MetaCyc_GHLX_3050_MONOMER, MetaCyc_GHLX_3177_MONOMER, MetaCyc_GHLX_3311_MONOMER, JDM601_3015, MetaCyc_GHLX_3059_MONOMER, JDM601_2363, MetaCyc_GHLX_2399_MONOMER, MetaCyc_GHLX_2754_MONOMER